iCZ946 (ecunha1996/model_analysis): Glycine, serine and threonine metabolism
Organism: an organism or community that the file does not name
38 reactions and 32 genes.

1. dihydrolipoyl dehydrogenase, EC 1.8.1.4
   Dihydrolipolprotein + NAD+ => H+ + Lipoylprotein + NADH  (mitochondrion)
   Genes: maker_Scaffold_1889-snap-gene-0.22

2. glycine dehydrogenase (decarboxylating), EC 1.4.4.2
   Glycine + Lipoylprotein => S-Aminomethyldihydrolipoylprotein + CO2  (mitochondrion)
   Genes: maker_Scaffold_509-augustus-gene-0.133 and maker_Scaffold_859-augustus-gene-0.57

3. Glycolate dehydrogenase, EC 1.1.99.14
   2 Oxidized ferredoxin + Glycolate => 2 Reduced ferredoxin + Glyoxylate + 2 H+  (mitochondrion)
   Genes: augustus_masked_Scaffold_47-abinit-gene-0.6 and maker_Scaffold_364-augustus-gene-0.28

4. alanine---glyoxylate aminotransferase, EC 2.6.1.44
   L-Alanine + Glyoxylate => Glycine + Pyruvate  (mitochondrion)
   Genes: maker_Scaffold_649-augustus-gene-0.56

5. glycine hydroxymethyltransferase, EC 2.1.2.1
   Glycine + H2O + 5,10-Methylenetetrahydrofolate <=> L-Serine + 5,6,7,8-Tetrahydrofolate  (mitochondrion)
   Genes: (maker_Scaffold_414-augustus-gene-0.124) or (maker_Scaffold_91-augustus-gene-0.25)

6. serine--glyoxylate aminotransferase, EC 2.6.1.45
   Glyoxylate + L-Serine <=> Glycine + Hydroxypyruvate  (mitochondrion)
   Genes: maker_Scaffold_482-snap-gene-0.65

7. glycine---tRNA ligase, mitochondria, EC 6.1.1.14
   ATP + Glycine + tRNA(Gly) => AMP + Glycyl-tRNA(Gly) + H+ + Diphosphate  (mitochondrion)
   Genes: genemark_Scaffold_1359-abinit-gene-0.9

8. glycine transaminase, EC 2.6.1.2, 2.6.1.4
   L-Glutamate + Glyoxylate => 2-Oxoglutarate + Glycine  (mitochondrion)
   Genes: maker_Scaffold_234-augustus-gene-0.195

9. ATP:(R)-glycerate 3-phosphotransferase, EC 2.7.1.31
   ATP + (R)-Glycerate => 3-Phospho-D-glycerate + ADP + H+  (chloroplast)
   Genes: augustus_masked_Scaffold_755-abinit-gene-0.7

10. phosphoglycerate dehydrogenase, EC 1.1.1.95
   3-Phospho-D-glycerate + NAD+ => 3-Phosphohydroxypyruvate + H+ + NADH  (chloroplast)
   Genes: maker_Scaffold_469-augustus-gene-0.44

11. phosphoserine aminotransferase, EC 2.6.1.52
   3-Phosphohydroxypyruvate + L-Glutamate => 2-Oxoglutarate + O-Phospho-L-serine  (chloroplast)
   Genes: maker_Scaffold_482-snap-gene-0.65

12. aspartate aminotransferase, chloroplast, EC 2.6.1.1
   2-Oxoglutarate + L-Aspartate <=> L-Glutamate + Oxaloacetate  (chloroplast)
   Genes: maker_Scaffold_1084-augustus-gene-0.39

13. phosphoserine phosphatase, EC 3.1.3.3
   H2O + O-Phospho-L-serine => Phosphate + L-Serine  (chloroplast)
   Genes: maker_Scaffold_196-augustus-gene-0.109

14. threonine ammonia-lyase (serine), EC 4.3.1.19
   L-Serine <=> Ammonium + Pyruvate  (chloroplast)
   Genes: maker_Scaffold_439-snap-gene-0.203

15. L-serine hydro-lyase; Cystathionine beta-synthase, EC 4.2.1.22
   L-Homocysteine + L-Serine => L-Cystathionine + H2O  (chloroplast)
   Genes: maker_Scaffold_732-augustus-gene-0.46

16. L-cystathionine cysteine-lyase, EC 4.4.1.1
   L-Cystathionine + H2O => 2-Oxobutanoate + L-Cysteine + Ammonium  (chloroplast)
   Genes: maker_Scaffold_732-augustus-gene-0.46

17. L-serine hydro-lyase, EC 4.2.1.22
   H+ + Hydrogen sulfide + L-Serine => L-Cysteine + H2O  (chloroplast)
   Genes: maker_Scaffold_732-augustus-gene-0.46

18. glycine---tRNA ligase, EC 6.1.1.14
   ATP + Glycine + tRNA(Gly) => AMP + Glycyl-tRNA(Gly) + Diphosphate  (cytoplasm)
   Genes: genemark_Scaffold_1359-abinit-gene-0.9

19. Phosphoglycolate phosphatase, chloroplast, EC 3.1.3.18
   2-Phosphoglycolate + H2O => Glycolate + Phosphate  (chloroplast)
   Genes: maker_Scaffold_64-snap-gene-0.303

20. serine---tRNA ligase, EC 6.1.1.11
   ATP + L-Serine + tRNA(Ser) => AMP + Diphosphate + L-Seryl-tRNA(Ser)  (cytoplasm)
   Genes: (maker_Scaffold_792-snap-gene-0.34) or (maker_Scaffold_238-augustus-gene-0.41)

21. threonine---tRNA ligase, EC 6.1.1.3
   ATP + L-Threonine + tRNA(Thr) => AMP + Diphosphate + L-Threonyl-tRNA(Thr)  (cytoplasm)
   Genes: (maker_Scaffold_1295-snap-gene-0.7) or (maker_Scaffold_568-snap-gene-0.95)

22. threonine---tRNA ligase, mitochondria, EC 6.1.1.3
   ATP + L-Threonine + tRNA(Thr) => AMP + H+ + Diphosphate + L-Threonyl-tRNA(Thr)  (mitochondrion)
   Genes: maker_Scaffold_568-snap-gene-0.95

23. aspartate kinase, EC 2.7.2.4
   L-Aspartate + ATP => 4-Phospho-L-aspartate + ADP  (chloroplast)
   Genes: maker_Scaffold_2192-snap-gene-0.25

24. aspartate-semialdehyde dehydrogenase, EC 1.2.1.11
   4-Phospho-L-aspartate + H+ + NADPH => L-Aspartate 4-semialdehyde + NADP+ + Phosphate  (chloroplast)

25. homoserine dehydrogenase, EC 1.1.1.3
   L-Aspartate 4-semialdehyde + H+ + NADPH => L-Homoserine + NADP+  (chloroplast)
   Genes: maker_Scaffold_843-augustus-gene-0.114

26. homoserine kinase, EC 2.7.1.39
   ATP + L-Homoserine => ADP + H+ + O-Phospho-L-homoserine  (chloroplast)
   Genes: maker_Scaffold_188-snap-gene-0.55

27. threonine synthase, EC 4.2.3.1
   H2O + O-Phospho-L-homoserine => Phosphate + L-Threonine  (chloroplast)
   Genes: maker_Scaffold_2324-augustus-gene-0.18

28. threonine aldolase, EC 4.1.2.5
   L-Threonine <=> Acetaldehyde + Glycine  (chloroplast)

29. dihydrolipoamide dehydrogenase (E3), chloroplast, EC 1.8.1.4
   Dihydrolipoamide + NAD+ <=> H+ + Lipoamide + NADH  (chloroplast)
   Genes: maker_Scaffold_69-snap-gene-0.89

30. serine racemase, EC 5.1.1.18
   L-Serine <=> ser-D  (cytoplasm)
   Genes: maker_Scaffold_221-snap-gene-0.95 Closed in the default model.

31. D-serine dehydrase, EC 4.3.1.18
   ser-D => Ammonium + Pyruvate  (cytoplasm)
   Genes: (maker_Scaffold_732-augustus-gene-0.46) or (maker_Scaffold_221-snap-gene-0.95)

32. serine---pyruvate transaminase, EC 2.6.1.51
   Pyruvate + L-Serine <=> L-Alanine + Hydroxypyruvate  (cytoplasm)
   Genes: maker_Scaffold_482-snap-gene-0.65

33. D-Glycerate:NADP+ 2-oxidoreductase, EC 1.1.1.79, 1.1.1.81
   H+ + Hydroxypyruvate + NADPH => (R)-Glycerate + NADP+  (cytoplasm)
   Genes: maker_Scaffold_234-augustus-gene-0.197

34. alanine---glyoxylate aminotransferase, glyoxysome, EC 2.6.1.44
   L-Alanine + Glyoxylate => Glycine + Pyruvate  (glyoxysome)
   Genes: maker_Scaffold_649-augustus-gene-0.56

35. Acetyl-CoA:glycine C-acetyltransferase, EC 2.3.1.29
   Acetyl-CoA + Glycine <=> L-2-Amino-3-oxobutanoic acid + CoA + H+  (glyoxysome)
   Genes: maker_Scaffold_649-snap-gene-0.62

36. L-2-amino-3-oxobutanoate decarboxylation (spontaneous), EC 1.1.1.381
   L-2-Amino-3-oxobutanoic acid + H+ => Aminoacetone + CO2  (glyoxysome)

37. amine oxidase, glyoxysomal, EC 1.4.3.4, 1.4.3.6
   Aminoacetone + H+ + H2O + O2 => Hydrogen peroxide + Methylglyoxal + Ammonium  (glyoxysome)
   Genes: (maker_Scaffold_732-augustus-gene-0.46) or (maker_Scaffold_228-augustus-gene-0.53)

38. glycine:oxygen oxidoreductase, D-amino-acid oxidase, EC 1.4.3.3
   Glycine + H2O + O2 => Glyoxylate + Hydrogen peroxide + Ammonium  (glyoxysome)
   Genes: maker_Scaffold_1512-augustus-gene-0.87

Genes: maker_Scaffold_649-augustus-gene-0.56, maker_Scaffold_1084-augustus-gene-0.39, maker_Scaffold_732-augustus-gene-0.46, maker_Scaffold_228-augustus-gene-0.53, maker_Scaffold_1889-snap-gene-0.22, augustus_masked_Scaffold_47-abinit-gene-0.6, maker_Scaffold_364-augustus-gene-0.28, maker_Scaffold_414-augustus-gene-0.124, maker_Scaffold_91-augustus-gene-0.25, maker_Scaffold_649-snap-gene-0.62, maker_Scaffold_234-augustus-gene-0.197, maker_Scaffold_509-augustus-gene-0.133, maker_Scaffold_859-augustus-gene-0.57, augustus_masked_Scaffold_755-abinit-gene-0.7, maker_Scaffold_234-augustus-gene-0.195, genemark_Scaffold_1359-abinit-gene-0.9, maker_Scaffold_188-snap-gene-0.55, maker_Scaffold_64-snap-gene-0.303, maker_Scaffold_469-augustus-gene-0.44, maker_Scaffold_482-snap-gene-0.65, maker_Scaffold_196-augustus-gene-0.109, maker_Scaffold_792-snap-gene-0.34, maker_Scaffold_238-augustus-gene-0.41, maker_Scaffold_439-snap-gene-0.203, maker_Scaffold_2324-augustus-gene-0.18, maker_Scaffold_1295-snap-gene-0.7, maker_Scaffold_568-snap-gene-0.95, maker_Scaffold_2192-snap-gene-0.25, maker_Scaffold_843-augustus-gene-0.114, maker_Scaffold_69-snap-gene-0.89, maker_Scaffold_221-snap-gene-0.95, maker_Scaffold_1512-augustus-gene-0.87